AGORA2 Acinetobacter lwoffii TG19636: Pyrimidine catabolism
Organism: Acinetobacter lwoffii TG19636
13 reactions and 12 genes.

reaction | equation | compartment | EC | gene rule | PMID
ATP:2-deoxy-5-hydroxymethylcytidine-5-diphosphate phosphotransferase | 2-Deoxy-5-hydroxymethylcytidine-5-diphosphate + ATP <-> 2-Deoxy-5-hydroxymethylcytidine-5-triphosphate + ADP | cytosol | - | ndk [WP_004647460.1] | -
ATP:5-hydroxymethyldeoxycytidylate phosphotransferase | 2-Deoxy-5-hydroxymethylcytidine-5-diphosphate + ADP <-> 2-Deoxy-5-hydroxymethylcytidine 5-phosphate + ATP | cytosol | - | WP_005268136.1 | -
Dihydropyrimidinase (5, 6-Dihydrouracil) | 5,6-dihydrouracil + H2O -> N-carbamoyl-beta-alaninate + H+ | cytosol | 3.5.2.2 | B799_RS0105975 | -
Dihydropyrimidinase (Dihydrothymine) | 5,6-dihydrothymine + H2O -> 3-Ureidoisobutyrate + H+ | cytosol | 3.5.2.2 | B799_RS0105975 | -
DUTP Diphosphatase | dUTP + H2O -> dUMP + H+ + Diphosphate | cytosol | 3.6.1.-, 3.6.1.23, 3.6.1.9 | (B799_RS0101755 or dut [WP_004646127.1]) or (B799_RS0114050 or PYW33_RS12325 [WP_004279167.1] or WP_004279704.1) | -
5-Nucleotidase (dUMP) | dUMP + H2O -> Deoxyuridine + phosphate | cytosol | 3.1.3.5, 3.1.3.89 | B799_RS0101890 or B799_RS0115105 | -
5-Nucleotidase (dCMP) | dCMP + H2O -> Deoxycytidine + phosphate | cytosol | 3.1.3.5, 3.1.3.89 | B799_RS0101890 | -
Deoxycytidine Deaminase | Deoxycytidine + H2O + H+ -> Deoxyuridine + Ammonium | cytosol | 3.5.4.5 | B799_RS0108995 | -
5-Nucleotidase (CMP) | CMP + H2O -> Cytidine + phosphate | cytosol | 3.1.3.5, 3.1.3.91 | B799_RS0101890 | -
Cytidine Deaminase | Cytidine + H2O + H+ -> Ammonium + Uridine | cytosol | 3.5.4.5 | B799_RS0108995 | -
5-Nucleotidase (dTMP) | dTMP + H2O -> phosphate + Thymidine | cytosol | 3.1.3.35, 3.1.3.5, 3.1.3.89 | B799_RS0101890 | -
P1,P4-Bis(5-nucleosyl)-tetraphosphate nucleotidohydrolase | H2O + P1,P4-Bis(5-uridyl) tetraphosphate; UppppU <-> 2 H+ + UMP + UTP | cytosol | 3.6.1.17 | B799_RS0114425 | -
5-Nucleotidase (UMP) | H2O + UMP -> phosphate + Uridine | cytosol | 3.1.3.5 | B799_RS0101890 | -

Genes: ndk, WP_005268136.1, B799_RS0108995, B799_RS0105975, B799_RS0101755, dut, B799_RS0114050, PYW33_RS12325, WP_004279704.1, B799_RS0101890, B799_RS0115105, B799_RS0114425